AGORA2 Enterococcus faecalis T7, a genome-scale metabolic model of Enterococcus faecalis T7: subsystems with one or two reactions

1. 4-oxalocrotonate tautomerase, EC 5.3.2.6
   2-Hydroxymuconate ⇌ 4-Oxalocrotonate  (cytosol)
   Genes: WUE_RS18080
Subsystem: Benzoate degradation

1. 6-phospho-3-hexuloisomerase, EC 5.3.1.27
   D-arabino-6-Phospho-hex-3-ulose ⇌ D-Fructose 6-phosphate  (cytosol)
   Genes: WUE_RS17290 or WUE_RS17255 or WUE_RS17320
Subsystem: Methane metabolism

1. L-ascorbate 6-phosphate lactonase, EC 3.1.1.-
   L-ascorbate-6-phosphate + H2O → 3-keto-L-gulonate-6-phosphate + H+  (cytosol)
   Genes: WUE_RS11395
Subsystem: Ascorbate and aldarate metabolism

1. Aspartate 1-Decarboxylase, EC 4.1.1.11, 4.1.1.15
   L-aspartate + H+ → beta-alanine + CO2  (cytosol)
   Genes: 1169254.3.2043.peg
Subsystem: Beta-alanine metabolism

1. biotin-carboxyl-carrier-protein:carbon-dioxide ligase (ADP-forming)
   Holocarboxylase (biotin covalent bound to Lys residue of apoC) + ATP + Bicarbonate → ADP + Carboxybiotin-carboxyl-carrier protein + H+ + phosphate  (cytosol)
   Genes: WUE_RS18175 and WUE_RS18165 and WUE_RS07215 and unknown gene
Subsystem: Biotin metabolism

1. Glucose-1-Phosphate Thymidylyltransferase, EC 2.7.7.24
   dTTP + D-Glucose 1-phosphate + H+ → dTDP-glucose(2-) + Diphosphate  (cytosol)
   Genes: WUE_RS15770
2. DTDPglucose 4, 6-Dehydratase, EC 4.2.1.46
   dTDP-glucose(2-) → dTDP-4-dehydro-6-deoxy-alpha-D-glucose(2-) + H2O  (cytosol)
   Genes: WUE_RS15680 or WUE_RS15760
Subsystem: Nucleotide sugar metabolism

1. B-galactosidase (Lactulose)
   H2O + Lactulose → D-Fructose + D-Galactose  (cytosol)
   Genes: 1169254.3.2037_15.peg
Subsystem: Heparan sulfate degradation

1. glutamyl-tRNA reductase, EC 1.2.1.70
   L-Glutamyl-tRNA(Glu) + H+ + NADPH → L-Glutamate 1-semialdehyde + NADP+ + tRNA (Glu)  (cytosol)
2. Glutamyl-tRNA synthetase, EC 6.1.1.17
   ATP + L-glutamate + tRNA (Glu) → AMP + L-Glutamyl-tRNA(Glu) + Diphosphate  (cytosol)
   Genes: WUE_RS04065
Subsystem: tRNA Charging

1. GTP Cyclohydrolase I, EC 3.5.4.16
   GTP + H2O → 7,8-dihydroneopterin 3-triphosphate(4-) + Formate + H+  (cytosol)
   Genes: 1169254.3.555_1.peg
Subsystem: Tetrahydrobiopterin metabolism

1. Carboxylic Acid Dissociation, EC 4.2.1.1
   CO2 + H2O ⇌ H+ + Bicarbonate  (cytosol)
Subsystem: Miscellaneous

1. Cystathionine Gamma-Lyase, EC 4.4.1.1
   H2O + selenomethionine ⇌ 2-Oxobutanoate + Methaneselenol + Ammonium  (cytosol)
   Genes: 1169254.3.298.peg
2. Selenophosphate Synthase, EC 2.7.9.3
   ATP + H2O + Selenide → AMP + phosphate + Selenophosphate  (cytosol)
   Genes: WUE_RS16875
Subsystem: Selenoamino acid metabolism

1. isochorismatase, EC 3.3.2.1
   H2O + Isochorismate → 2,3-Dihydro-2,3-dihydroxybenzoate + Pyruvate  (cytosol)
   Genes: WUE_RS07880
Subsystem: Biosynthesis of siderophore group nonribosomal peptides

1. Oxaloacetate Decarboxylase, EC 1.1.1.38, 1.1.1.40, 4.1.1.-, 4.1.1.3
   H+ + Oxaloacetate → CO2 + Pyruvate  (cytosol)
   Genes: WUE_RS03780 or WUE_RS03820 or WUE_RS03815 or WUE_RS03775
2. ATP:(R)-Glycerate 3-Phosphotransferase Ec:2.7.1.31
   ATP + D-glycerate → 3-Phospho-D-glycerate + ADP + H+  (cytosol)
   Genes: WUE_RS17235
Subsystem: Unassigned

1. Inorganic Diphosphatase, EC 3.6.1.1
   H2O + Diphosphate → H+ + 2 phosphate  (cytosol)
   Genes: WUE_RS13440
Subsystem: Oxidative phosphorylation

1. RE1944, EC 2.3.1.65
   ATP + Lipoate ⇌ lipoyl-AMP(1-) + Diphosphate  (cytosol)
   Genes: WUE_RS17795 or WUE_RS08700
Subsystem: Lipoate metabolism

1. dTDP-4-dehydrorhamnose reductase, reversible, EC 1.1.1.133
   dTDP-4-dehydro-6-deoxy-L-mannose(2-) + H+ + NADPH ⇌ dTDP-L-rhamnose + NADP+  (cytosol)
   Genes: WUE_RS15755
Subsystem: Lipopolysaccharide biosynthesis

1. Peptide-methionine thioredoxin-disulfide S-oxidoreductase
   H2O + Peptide-L-methionine + Oxidized thioredoxin ⇌ Peptide-L-methionine (R)-S-oxide + Reduced thioredoxin  (cytosol)
   Genes: WUE_RS07550
Subsystem: Others

1. Thioredoxin reductase (EC 1.8.1.9)
   H+ + NADPH + Oxidized thioredoxin ⇌ NADP+ + Reduced thioredoxin  (cytosol)
   Genes: WUE_RS06755 or WUE_RS12460
Subsystem: Sulfur metabolism